KBase model GCF_000196435.1: Lipopolysaccharide biosynthesis
Organism: Bartonella tribocorum CIP 105476
18 reactions and 8 genes.
The model file names no subsystems; reactions are grouped by the subsystem or pathway that their identifiers have in BiGG, VMH, KEGG or MetaCyc, so a group may be only a fragment of its pathway.

1. phosphoenolpyruvate:D-arabinose-5-phosphate C-(1-carboxyvinyl)transferase (phosphate-hydrolysing, 2-carboxy-2-oxoethyl-forming) (rxn02331_c0), EC 2.5.1.55, 4.1.2.16
   H2O + Phosphoenolpyruvate + D-Arabinose5-phosphate -> Phosphate + 3-Deoxy-D-manno-octulosonate8-phosphate  (cytosol)
   Genes: BTR_RS04055

2. 3-Deoxy-D-manno-octulosonate-8-phosphate 8-phosphohydrolase (rxn02404_c0), EC 3.1.3.45
   H2O + 3-Deoxy-D-manno-octulosonate8-phosphate -> Phosphate + KDO  (cytosol)

3. CTP:3-deoxy-D-manno-octulosonate cytidylyltransferase (rxn02405_c0), EC 2.7.7.38
   CTP + KDO -> PPi + H+ + CMP-KDO  (cytosol)
   Genes: BTR_RS01280

4. CMP-3-deoxy-D-manno-oct-2-ulosonate:(KDO)-lipid IVA 3-deoxy-D-manno-oct-2-ulosonate transferase (rxn03439_c0), EC 2.4.99.13
   CMP-KDO + KDO-lipid IV(A) -> CMP + H+ + kdo2-lipid iva  (cytosol)

5. Endotoxin Synthesis (lauroyl transferase) (rxn06865_c0), EC 2.3.1.-, 2.3.1.241
   kdo2-lipid iva + Dodecanoyl-ACP -> Lauroyl-KDO2-lipid IV(A) + ACP  (cytosol)
   Genes: BTR_RS06350

6. Endotoxin Synthesis (myristoyl transferase) (rxn06848_c0), EC 2.3.1.-
   Lauroyl-KDO2-lipid IV(A) + Myristoyl-ACP -> kdo2-lipid a + ACP  (cytosol)

7. CMP-3-deoxy-D-manno-oct-2-ulosonate:lipid IVA 3-deoxy-D-manno-oct-2-ulosonate transferase (rxn03182_c0), EC 2.4.99.12
   CMP-KDO + Lipid IV(A) -> CMP + H+ + KDO-lipid IV(A)  (cytosol)

8. (R)-3-Hydroxytetradecanoly-[acyl-carrier-protein]:UDP-N-acetyl-glucosamine 3-O-(3-hydroxytetradecanoyl)transferase (rxn06729_c0), EC 2.3.1.129
   UDP-N-acetylglucosamine + H+ + HMA -> UDP-3-O-(beta-hydroxymyristoyl)-N-acetylglucosamine + ACP  (cytosol)
   Genes: BTR_RS04365

9. UDP-3-O-[(3R)-3-hydroxymyristoyl]-N-acetylglucosamine amidohydrolase (rxn03146_c0), EC 3.5.1.108
   H2O + UDP-3-O-(beta-hydroxymyristoyl)-N-acetylglucosamine <-> Acetate + UDP-3-O-(beta-hydroxymyristoyl)-D-glucosamine  (cytosol)
   Genes: BTR_RS07575

10. (3R)-3-hydroxymyristoyl-[acyl-carrier protein]:UDP-3-O-[(3R)-3-hydroxymyristoyl]-alpha-D-glucosamine N-acetyltransferase (rxn06723_c0), EC 2.3.1.191
   UDP-3-O-(beta-hydroxymyristoyl)-D-glucosamine + HMA -> UDP-2,3-bis(3-hydroxytetradecanoyl)glucosamine + ACP  (cytosol)
   Genes: BTR_RS04355

11. UDP-2,3-bis(3-hydroxytetradecanoyl)glucosamine:2,3-bis-(3-hydroxytetradecanoyl)-alpha-D-glucosaminyl-1-phosphate 2,3-bis(3-hydroxytetradecanoyl)-glucosaminyltransferase (rxn03159_c0), EC 2.4.1.182
   UDP-2,3-bis(3-hydroxytetradecanoyl)glucosamine + Lipid X <-> UDP + Lipid A disaccharide  (cytosol)
   Genes: BTR_RS04375

12. ATP:2,3,2',3'-tetrakis(3-hydroxytetradecanoyl)-D-glucosaminyl-beta-D-1,6-glucosaminyl-alpha-phosphate 4-O'-phosphotransferase (rxn03181_c0), EC 2.7.1.130
   ATP + Lipid A disaccharide <-> ADP + H+ + Lipid IV(A)  (cytosol)
   Genes: BTR_RS01425

13. UDP-2,3-bis[(3R)-3-hydroxymyristoyl]-alpha-D-glucosamine 2,3-bis[(3R)-3-hydroxymyristoyl]-beta-D-glucosaminyl 1-phosphate phosphohydrolase (rxn03130_c0), EC 3.6.1.54
   H2O + UDP-2,3-bis(3-hydroxytetradecanoyl)glucosamine -> 2 H+ + UMP + Lipid X  (cytosol)

14. D-glycero-beta-D-manno-heptose-7-phosphate aldose-ketose-isomerase (rxn03917_c0), EC 5.3.1.28
   Sedoheptulose7-phosphate -> D-Glycero-D-manno-heptose7-phosphate  (cytosol)

15. ATP:D-glycero-beta-D-manno-heptose 7-phosphate 1-phosphotransferase (rxn03918_c0), EC 2.7.1.167
   ATP + D-Glycero-D-manno-heptose7-phosphate -> ADP + H+ + D-Glycero-D-manno-heptose1-7-bisphosphate  (cytosol)

16. D-glycero-beta-D-manno-heptose 1,7-bisphosphate 7-phosphohydrolase (rxn03919_c0), EC 3.1.3.82
   H2O + D-Glycero-D-manno-heptose1-7-bisphosphate -> Phosphate + D-Glycero-D-manno-heptose1-phosphate  (cytosol)

17. ATP:D-glycero-beta-D-manno-heptose 1-phosphate adenylyltransferase (rxn03916_c0), EC 2.7.7.70
   ATP + D-Glycero-D-manno-heptose1-phosphate -> PPi + ADP-D-glycero-D-manno-heptose  (cytosol)

18. ADP-D-glycero-D-manno-heptose 6-epimerase (rxn03511_c0), EC 5.1.3.20
   ADP-D-glycero-D-manno-heptose -> ADP-L-glycero-D-manno-heptose  (cytosol)

Genes: BTR_RS01425, BTR_RS04055, BTR_RS04375, BTR_RS04355, BTR_RS07575, BTR_RS01280, BTR_RS06350, BTR_RS04365